Cardiolipin Biosynthesis CL(10:0/14:0/i-21:0/23:0) (SMP0177787, PW179479)

Organism: Homo sapiens
Category: Metabolite Pathway / Metabolic

Summary
Cardiolipin (CL) is an important component of the inner mitochondrial membrane where it constitutes about 20% of the total lipid composition. It is essential for the optimal function of numerous enzymes that are involved in mitochondrial energy metabolism (Wikipedia). Cardiolipin biosynthesis occurs mainly in the mitochondria, but there also exists an alternative synthesis route for CDP-diacylglycerol that takes place in the endoplasmic reticulum. This second route may supplement this pathway. All membrane-localized enzymes are coloured dark green in the image. First, dihydroxyacetone phosphate (or glycerone phosphate) from glycolysis is used by the cytosolic enzyme glycerol-3-phosphate dehydrogenase [NAD(+)] to synthesize sn-glycerol 3-phosphate. Second, the mitochondrial outer membrane enzyme glycerol-3-phosphate acyltransferase esterifies an acyl-group to the sn-1 position of sn-glycerol 3-phosphate to form 1-acyl-sn-glycerol 3-phosphate (lysophosphatidic acid or LPA). Third, the enzyme 1-acyl-sn-glycerol-3-phosphate acyltransferase converts LPA into phosphatidic acid (PA or 1,2-diacyl-sn-glycerol 3-phosphate) by esterifying an acyl-group to the sn-2 position of the glycerol backbone. PA is then transferred to the inner mitochondrial membrane to continue cardiolipin synthesis. Fourth, magnesium-dependent phosphatidate cytidylyltransferase catalyzes the conversion of PA into CDP-diacylglycerol. Fifth, CDP-diacylglycerol--glycerol-3-phosphate 3-phosphatidyltransferase synthesizes phosphatidylglycerophosphate (PGP). Sixth, phosphatidylglycerophosphatase and protein-tyrosine phosphatase dephosphorylates PGP to form phosphatidylglycerol (PG). Last, cardiolipin synthase catalyzes the synthesis of cardiolipin by transferring a phosphatidyl group from a second CDP-diacylglycerol to PG. It requires a divalent metal cation cofactor.

References
PMID 16678169, PMID 21173190, PMID 22409430, PMID 16460752, PMID 24549054, PMID 7772607, PMID 14702039, PMID 17974005